Pathway: Biosynthesis of secondary metabolites - Sulfurimonas sp. CVO (part 1 of 2)
KEGG pathway sulc01110
Organism: Sulfurimonas sp. CVO (Prokaryotes > Bacteria > Campylobacterota > Sulfurimonas)
Projected from a reference pathway through KEGG orthologs, so not all of it need apply to this organism.
Class: Pathway map

Valine/isoleucine biosynthesis, pyruvate => valine / 2-oxobutanoate => isoleucine (module M00019, complete in this genome):
(1) Pyruvate <=> (S)-2-Acetolactate. (S)-2-Acetolactate + CO2 <=> 2 Pyruvate (R00226, EC 2.2.1.6). Catalysed by acetolactate synthase I/II/III large subunit: CVO_04825; acetolactate synthase I/III small subunit: ilvN (CVO_04820).
(2) (S)-2-Acetolactate <=> 3-Hydroxy-3-methyl-2-oxobutanoic acid (R05071, EC 1.1.1.86). Catalysed by ketol-acid reductoisomerase: ilvC (CVO_07135).
(3) 3-Hydroxy-3-methyl-2-oxobutanoic acid <=> (R)-2,3-Dihydroxy-3-methylbutanoate. (R)-2,3-Dihydroxy-3-methylbutanoate + NADP+ <=> 3-Hydroxy-3-methyl-2-oxobutanoic acid + NADPH + H+ (R04440, EC 1.1.1.86). Catalysed by ketol-acid reductoisomerase: ilvC.
Alternative to steps 2-3: (S)-2-Acetolactate => (R)-2,3-Dihydroxy-3-methylbutanoate. (R)-2,3-Dihydroxy-3-methylbutanoate + NADP+ <=> (S)-2-Acetolactate + NADPH + H+ (R04439, EC 1.1.1.86). Catalysed by ketol-acid reductoisomerase: ilvC.
(4) (R)-2,3-Dihydroxy-3-methylbutanoate <=> 3-Methyl-2-oxobutanoic acid. (R)-2,3-Dihydroxy-3-methylbutanoate <=> 3-Methyl-2-oxobutanoic acid + H2O (R04441, EC 4.2.1.9). Catalysed by dihydroxy-acid dehydratase: ilvD (CVO_00510).
(5) 3-Methyl-2-oxobutanoic acid <=> L-Valine. L-Valine + 2-Oxoglutarate <=> 3-Methyl-2-oxobutanoic acid + L-Glutamate (R01214, EC 2.6.1.42). Catalysed by branched-chain amino acid aminotransferase: CVO_00895.
(6) New starting compound: 2-Oxobutanoate <=> (S)-2-Aceto-2-hydroxybutanoate. Pyruvate + 2-Oxobutanoate <=> (S)-2-Aceto-2-hydroxybutanoate + CO2 (R08648, EC 2.2.1.6). Catalysed by acetolactate synthase I/II/III large subunit: CVO_04825; acetolactate synthase I/III small subunit: ilvN.
(7) (S)-2-Aceto-2-hydroxybutanoate <=> (R)-3-Hydroxy-3-methyl-2-oxopentanoate (R05069, EC 1.1.1.86). Catalysed by ketol-acid reductoisomerase: ilvC.
(8) (R)-3-Hydroxy-3-methyl-2-oxopentanoate <=> (R)-2,3-Dihydroxy-3-methylpentanoate. (R)-2,3-Dihydroxy-3-methylpentanoate + NADP+ <=> (R)-3-Hydroxy-3-methyl-2-oxopentanoate + NADPH + H+ (R05068, EC 1.1.1.86). Catalysed by ketol-acid reductoisomerase: ilvC.
(9) (R)-2,3-Dihydroxy-3-methylpentanoate <=> (S)-3-Methyl-2-oxopentanoic acid. (R)-2,3-Dihydroxy-3-methylpentanoate <=> (S)-3-Methyl-2-oxopentanoic acid + H2O (R05070, EC 4.2.1.9). Catalysed by dihydroxy-acid dehydratase: ilvD.
(10) (S)-3-Methyl-2-oxopentanoic acid <=> L-Isoleucine. L-Isoleucine + 2-Oxoglutarate <=> (S)-3-Methyl-2-oxopentanoic acid + L-Glutamate (R02199, EC 2.6.1.42). Catalysed by branched-chain amino acid aminotransferase: CVO_00895.

Histidine biosynthesis, PRPP => histidine (module M00026, complete in this genome):
(1) 5-Phospho-alpha-D-ribose 1-diphosphate <=> 1-(5-Phospho-D-ribosyl)-ATP. 1-(5-Phospho-D-ribosyl)-ATP + Diphosphate <=> ATP + 5-Phospho-alpha-D-ribose 1-diphosphate (R01071, EC 2.4.2.17). Catalysed by ATP phosphoribosyltransferase: CVO_05600.
(2) 1-(5-Phospho-D-ribosyl)-ATP <=> Phosphoribosyl-AMP. 1-(5-Phospho-D-ribosyl)-ATP + H2O <=> Phosphoribosyl-AMP + Diphosphate (R04035, EC 3.6.1.31). Catalysed by phosphoribosyl-AMP cyclohydrolase / phosphoribosyl-ATP pyrophosphohydrolase: CVO_00905.
(3) Phosphoribosyl-AMP <=> 5-(5-Phospho-D-ribosylaminoformimino)-1-(5-phosphoribosyl)-imidazole-4-carboxamide. Phosphoribosyl-AMP + H2O <=> 5-(5-Phospho-D-ribosylaminoformimino)-1-(5-phosphoribosyl)-imidazole-4-carboxamide (R04037, EC 3.5.4.19). Catalysed by phosphoribosyl-AMP cyclohydrolase / phosphoribosyl-ATP pyrophosphohydrolase: CVO_00905.
(4) 5-(5-Phospho-D-ribosylaminoformimino)-1-(5-phosphoribosyl)-imidazole-4-carboxamide <=> N-(5'-Phospho-D-1'-ribulosylformimino)-5-amino-1-(5''-phospho-D-ribosyl)-4-imidazolecarboxamide (R04640, EC 5.3.1.16). Catalysed by phosphoribosylformimino-5-aminoimidazole carboxamide ribotide isomerase: hisA (CVO_01830).
(5) N-(5'-Phospho-D-1'-ribulosylformimino)-5-amino-1-(5''-phospho-D-ribosyl)-4-imidazolecarboxamide <=> D-erythro-1-(Imidazol-4-yl)glycerol 3-phosphate. N-(5'-Phospho-D-1'-ribulosylformimino)-5-amino-1-(5''-phospho-D-ribosyl)-4-imidazolecarboxamide + L-Glutamine <=> D-erythro-1-(Imidazol-4-yl)glycerol 3-phosphate + 1-(5'-Phosphoribosyl)-5-amino-4-imidazolecarboxamide + L-Glutamate (R04558, EC 4.3.2.10). Catalysed by imidazole glycerol-phosphate synthase subunit HisF: hisF (CVO_09590); imidazole glycerol-phosphate synthase subunit HisH: hisH (CVO_01825).
(6) D-erythro-1-(Imidazol-4-yl)glycerol 3-phosphate <=> 3-(Imidazol-4-yl)-2-oxopropyl phosphate. D-erythro-1-(Imidazol-4-yl)glycerol 3-phosphate <=> 3-(Imidazol-4-yl)-2-oxopropyl phosphate + H2O (R03457, EC 4.2.1.19). Catalysed by imidazoleglycerol-phosphate dehydratase: hisB (CVO_04440).
(7) 3-(Imidazol-4-yl)-2-oxopropyl phosphate <=> L-Histidinol phosphate. L-Histidinol phosphate + 2-Oxoglutarate <=> 3-(Imidazol-4-yl)-2-oxopropyl phosphate + L-Glutamate (R03243, EC 2.6.1.9). Catalysed by histidinol-phosphate aminotransferase: CVO_07395.
(8) L-Histidinol phosphate <=> L-Histidinol. L-Histidinol phosphate + H2O <=> L-Histidinol + Orthophosphate (R03013, EC 3.1.3.15). Catalysed by histidinol-phosphatase (PHP family): CVO_00935.
(9) L-Histidinol <=> L-Histidinal. L-Histidinol + NAD+ <=> L-Histidinal + NADH + H+ (R03012, EC 1.1.1.23). Catalysed by histidinol dehydrogenase: hisD (CVO_07285).
(10) L-Histidinal <=> L-Histidine. L-Histidinal + H2O + NAD+ <=> L-Histidine + NADH + H+ (R01163, EC 1.1.1.23). Catalysed by histidinol dehydrogenase: hisD.

Heme biosynthesis, plants and bacteria, glutamate => heme (module M00121, complete in this genome):
(1) L-Glutamate <=> L-Glutamyl-tRNA(Glu). tRNA(Glu) + L-Glutamate + ATP <=> L-Glutamyl-tRNA(Glu) + Diphosphate + AMP (R05578, EC 6.1.1.17). Catalysed by glutamyl-tRNA synthetase: CVO_04540, CVO_08850.
(2) L-Glutamyl-tRNA(Glu) <=> (S)-4-Amino-5-oxopentanoate. L-Glutamyl-tRNA(Glu) + NADPH + H+ <=> (S)-4-Amino-5-oxopentanoate + tRNA(Glu) + NADP+ (R04109, EC 1.2.1.70). Catalysed by glutamyl-tRNA reductase: CVO_05710.
(3) (S)-4-Amino-5-oxopentanoate <=> 5-Aminolevulinate. 5-Aminolevulinate <=> (S)-4-Amino-5-oxopentanoate (R02272, EC 5.4.3.8). Catalysed by glutamate-1-semialdehyde 2,1-aminomutase: hemL (CVO_04310).
(4) 5-Aminolevulinate <=> Porphobilinogen. 2 5-Aminolevulinate <=> Porphobilinogen + 2 H2O (R00036, EC 4.2.1.24). Catalysed by porphobilinogen synthase: hemB (CVO_07820).
(5) Porphobilinogen <=> Hydroxymethylbilane. 4 Porphobilinogen + H2O <=> Hydroxymethylbilane + 4 Ammonia (R00084, EC 2.5.1.61). Catalysed by hydroxymethylbilane synthase: CVO_05690.
(6) Hydroxymethylbilane <=> Uroporphyrinogen III. Hydroxymethylbilane <=> Uroporphyrinogen III + H2O (R03165, EC 4.2.1.75). Catalysed by uroporphyrinogen-III synthase: CVO_05195, CVO_07650.
(7) Uroporphyrinogen III <=> Coproporphyrinogen III. Uroporphyrinogen III <=> Coproporphyrinogen III + 4 CO2 (R03197, EC 4.1.1.37). Catalysed by uroporphyrinogen decarboxylase: CVO_06730.
(8) Coproporphyrinogen III <=> Protoporphyrinogen IX. Coproporphyrinogen III + 2 S-Adenosyl-L-methionine <=> Protoporphyrinogen IX + 2 CO2 + 2 L-Methionine + 2 5'-Deoxyadenosine (R06895, EC 1.3.98.3). Catalysed by oxygen-independent coproporphyrinogen III oxidase: hemN (CVO_06890).
(9) Protoporphyrinogen IX => Protoporphyrin. Protoporphyrinogen IX + 3 Acceptor <=> Protoporphyrin + 3 Reduced acceptor (R12605, EC 1.3.99.-). Catalysed by protoporphyrinogen IX oxidase: hemJ (CVO_07800).
(10) Protoporphyrin <=> Heme. Protoporphyrin + Fe2+ <=> Heme + 2 H+ (R00310, EC 4.98.1.1). Catalysed by protoporphyrin/coproporphyrin ferrochelatase: CVO_05460.

Riboflavin biosynthesis, plants and bacteria, GTP => riboflavin/FMN/FAD (module M00125, complete in this genome):
(1) GTP <=> 2,5-Diamino-6-(5-phospho-D-ribosylamino)pyrimidin-4(3H)-one. GTP + 4 H2O <=> Formate + 2,5-Diamino-6-(5-phospho-D-ribosylamino)pyrimidin-4(3H)-one + 2 Orthophosphate (R00425, EC 3.5.4.25). Catalysed by GTP cyclohydrolase II: ribA (CVO_07825); 3,4-dihydroxy 2-butanone 4-phosphate synthase / GTP cyclohydrolase II: CVO_05025.
(2) 2,5-Diamino-6-(5-phospho-D-ribosylamino)pyrimidin-4(3H)-one <=> 5-Amino-6-(5'-phosphoribosylamino)uracil. 2,5-Diamino-6-(5-phospho-D-ribosylamino)pyrimidin-4(3H)-one + H2O <=> 5-Amino-6-(5'-phosphoribosylamino)uracil + Ammonia (R03459, EC 3.5.4.26). Catalysed by diaminohydroxyphosphoribosylaminopyrimidine deaminase / 5-amino-6-(5-phosphoribosylamino)uracil reductase: ribD (CVO_06505).
(3) 5-Amino-6-(5'-phosphoribosylamino)uracil <=> 5-Amino-6-(5'-phospho-D-ribitylamino)uracil. 5-Amino-6-(5'-phospho-D-ribitylamino)uracil + NADP+ <=> 5-Amino-6-(5'-phosphoribosylamino)uracil + NADPH + H+ (R03458, EC 1.1.1.193). Catalysed by diaminohydroxyphosphoribosylaminopyrimidine deaminase / 5-amino-6-(5-phosphoribosylamino)uracil reductase: ribD.
(4) 5-Amino-6-(5'-phospho-D-ribitylamino)uracil <=> 5-Amino-6-(1-D-ribitylamino)uracil. Reaction R07280. No gene is listed for this step.
(5) New starting compound: D-Ribulose 5-phosphate <=> L-3,4-Dihydroxybutan-2-one 4-phosphate. D-Ribulose 5-phosphate <=> L-3,4-Dihydroxybutan-2-one 4-phosphate + Formate (R07281, EC 4.1.99.12). Catalysed by 3,4-dihydroxy 2-butanone 4-phosphate synthase / GTP cyclohydrolase II: CVO_05025.
(6) 5-Amino-6-(1-D-ribitylamino)uracil + L-3,4-Dihydroxybutan-2-one 4-phosphate <=> 6,7-Dimethyl-8-(D-ribityl)lumazine. 5-Amino-6-(1-D-ribitylamino)uracil + L-3,4-Dihydroxybutan-2-one 4-phosphate <=> 6,7-Dimethyl-8-(D-ribityl)lumazine + 2 H2O + Orthophosphate (R04457, EC 2.5.1.78). Catalysed by 6,7-dimethyl-8-ribityllumazine synthase: CVO_07750.
(7) 6,7-Dimethyl-8-(D-ribityl)lumazine <=> Riboflavin. 2 6,7-Dimethyl-8-(D-ribityl)lumazine <=> Riboflavin + 5-Amino-6-(1-D-ribitylamino)uracil (R00066, EC 2.5.1.9). Catalysed by riboflavin synthase: ribE (CVO_00675).
(8) Riboflavin <=> FMN. ATP + Riboflavin <=> ADP + FMN (R00549, EC 2.7.1.26). Catalysed by riboflavin kinase / FMN adenylyltransferase: CVO_03185.
(9) FMN <=> FAD. ATP + FMN <=> Diphosphate + FAD (R00161, EC 2.7.7.2). Catalysed by riboflavin kinase / FMN adenylyltransferase: CVO_03185.

Shikimate pathway, phosphoenolpyruvate + erythrose-4P => chorismate (module M00022, complete in this genome):
(1) Phosphoenolpyruvate + D-Erythrose 4-phosphate <=> 2-Dehydro-3-deoxy-D-arabino-heptonate 7-phosphate. Phosphoenolpyruvate + D-Erythrose 4-phosphate + H2O <=> 2-Dehydro-3-deoxy-D-arabino-heptonate 7-phosphate + Orthophosphate (R01826, EC 2.5.1.54). Catalysed by 3-deoxy-7-phosphoheptulonate synthase: CVO_03620.
(2) 2-Dehydro-3-deoxy-D-arabino-heptonate 7-phosphate <=> 3-Dehydroquinate. 2-Dehydro-3-deoxy-D-arabino-heptonate 7-phosphate <=> 3-Dehydroquinate + Orthophosphate (R03083, EC 4.2.3.4). Catalysed by 3-dehydroquinate synthase: CVO_03945.
(3) 3-Dehydroquinate <=> 3-Dehydroshikimate. 3-Dehydroquinate <=> 3-Dehydroshikimate + H2O (R03084, EC 4.2.1.10). Catalysed by 3-dehydroquinate dehydratase II: aroQ (CVO_06470).
(4) 3-Dehydroshikimate <=> Shikimate. Shikimate + NADP+ <=> 3-Dehydroshikimate + NADPH + H+ (R02413, EC 1.1.1.25). Catalysed by shikimate dehydrogenase: CVO_03585.
(5) Shikimate <=> Shikimate 3-phosphate. ATP + Shikimate <=> ADP + Shikimate 3-phosphate (R02412, EC 2.7.1.71). Catalysed by shikimate kinase: CVO_07295.
(6) Shikimate 3-phosphate <=> 5-O-(1-Carboxyvinyl)-3-phosphoshikimate. Phosphoenolpyruvate + Shikimate 3-phosphate <=> Orthophosphate + 5-O-(1-Carboxyvinyl)-3-phosphoshikimate (R03460, EC 2.5.1.19). Catalysed by 3-phosphoshikimate 1-carboxyvinyltransferase: aroA (CVO_05650).
(7) 5-O-(1-Carboxyvinyl)-3-phosphoshikimate <=> Chorismate. 5-O-(1-Carboxyvinyl)-3-phosphoshikimate <=> Chorismate + Orthophosphate (R01714, EC 4.2.3.5). Catalysed by chorismate synthase: CVO_00135.

Tryptophan biosynthesis, chorismate => tryptophan (module M00023, complete in this genome):
(1) Chorismate <=> Anthranilate. Chorismate + Ammonia <=> Anthranilate + Pyruvate + H2O (R00985, EC 4.1.3.27). Catalysed by anthranilate synthase component I: CVO_03590; anthranilate synthase component II: CVO_07045. Alternatively: Chorismate + L-Glutamine <=> Anthranilate + Pyruvate + L-Glutamate (R00986, EC 4.1.3.27). Catalysed by anthranilate synthase component I: CVO_03590; anthranilate synthase component II: CVO_07045.
(2) Anthranilate <=> N-(5-Phospho-D-ribosyl)anthranilate. N-(5-Phospho-D-ribosyl)anthranilate + Diphosphate <=> Anthranilate + 5-Phospho-alpha-D-ribose 1-diphosphate (R01073, EC 2.4.2.18). Catalysed by anthranilate phosphoribosyltransferase: trpD (CVO_04855).
(3) N-(5-Phospho-D-ribosyl)anthranilate <=> 1-(2-Carboxyphenylamino)-1-deoxy-D-ribulose 5-phosphate (R03509, EC 5.3.1.24). Catalysed by phosphoribosylanthranilate isomerase: CVO_02095.
(4) 1-(2-Carboxyphenylamino)-1-deoxy-D-ribulose 5-phosphate <=> Indoleglycerol phosphate. 1-(2-Carboxyphenylamino)-1-deoxy-D-ribulose 5-phosphate <=> Indoleglycerol phosphate + CO2 + H2O (R03508, EC 4.1.1.48). Catalysed by indole-3-glycerol phosphate synthase: trpC (CVO_06280).
(5) Indoleglycerol phosphate <=> L-Tryptophan. L-Serine + Indoleglycerol phosphate <=> L-Tryptophan + D-Glyceraldehyde 3-phosphate + H2O (R02722, EC 4.2.1.20). Catalysed by tryptophan synthase alpha chain: trpA (CVO_01795); tryptophan synthase beta chain: trpB (CVO_04265), trpB (CVO_06205).

Threonine biosynthesis, aspartate => homoserine => threonine (module M00018, complete in this genome):
(1) L-Aspartate <=> 4-Phospho-L-aspartate. ATP + L-Aspartate <=> ADP + 4-Phospho-L-aspartate (R00480, EC 2.7.2.4). Catalysed by aspartate kinase: CVO_01920.
(2) 4-Phospho-L-aspartate <=> L-Aspartate 4-semialdehyde. L-Aspartate 4-semialdehyde + Orthophosphate + NADP+ <=> 4-Phospho-L-aspartate + NADPH + H+ (R02291, EC 1.2.1.11). Catalysed by aspartate-semialdehyde dehydrogenase: CVO_06720.
(3) L-Aspartate 4-semialdehyde <=> L-Homoserine. L-Homoserine + NAD+ <=> L-Aspartate 4-semialdehyde + NADH + H+ (R01773, EC 1.1.1.3). Catalysed by homoserine dehydrogenase: CVO_00785. Alternatively: L-Homoserine + NADP+ <=> L-Aspartate 4-semialdehyde + NADPH + H+ (R01775, EC 1.1.1.3). Catalysed by homoserine dehydrogenase: CVO_00785.
(4) L-Homoserine <=> O-Phospho-L-homoserine. ATP + L-Homoserine <=> ADP + O-Phospho-L-homoserine (R01771, EC 2.7.1.39). Catalysed by homoserine kinase: CVO_06530.
(5) O-Phospho-L-homoserine <=> L-Threonine. O-Phospho-L-homoserine + H2O <=> L-Threonine + Orthophosphate (R01466, EC 4.2.3.1). Catalysed by threonine synthase: CVO_05895.

Pantothenate biosynthesis, valine/L-aspartate => pantothenate (module M00119, complete in this genome):
(1) L-Valine <=> 3-Methyl-2-oxobutanoic acid. Reaction R01214 (CVO_00895), as in step 5 of module M00019.
(2) 3-Methyl-2-oxobutanoic acid <=> 2-Dehydropantoate. 5,10-Methylenetetrahydrofolate + 3-Methyl-2-oxobutanoic acid + H2O <=> Tetrahydrofolate + 2-Dehydropantoate (R01226, EC 2.1.2.11). Catalysed by 3-methyl-2-oxobutanoate hydroxymethyltransferase: panB (CVO_01800).
(3) 2-Dehydropantoate <=> (R)-Pantoate. (R)-Pantoate + NADP+ <=> 2-Dehydropantoate + NADPH + H+ (R02472, EC 1.1.1.169). Catalysed by 2-dehydropantoate 2-reductase: CVO_00360.
(4) New starting compound: L-Aspartate <=> beta-Alanine. L-Aspartate <=> beta-Alanine + CO2 (R00489, EC 4.1.1.11). Catalysed by aspartate 1-decarboxylase: CVO_08125.
(5) (R)-Pantoate + beta-Alanine <=> Pantothenate. ATP + (R)-Pantoate + beta-Alanine <=> AMP + Diphosphate + Pantothenate (R02473, EC 6.3.2.1). Catalysed by pantoate--beta-alanine ligase: CVO_07930.

Leucine biosynthesis, 2-oxoisovalerate => 2-oxoisocaproate (module M00432, complete in this genome):
(1) 3-Methyl-2-oxobutanoic acid + Acetyl-CoA <=> alpha-Isopropylmalate. alpha-Isopropylmalate + CoA <=> Acetyl-CoA + 3-Methyl-2-oxobutanoic acid + H2O (R01213, EC 2.3.3.13). Catalysed by 2-isopropylmalate synthase: leuA (CVO_00850), CVO_05700.
(2) alpha-Isopropylmalate <=> (2R,3S)-3-Isopropylmalate. alpha-Isopropylmalate <=> 2-Isopropylmaleate + H2O (R03968, EC 4.2.1.33). Catalysed by 3-isopropylmalate/(R)-2-methylmalate dehydratase large subunit: CVO_00165; 3-isopropylmalate/(R)-2-methylmalate dehydratase small subunit: CVO_04340. Then: (2R,3S)-3-Isopropylmalate <=> 2-Isopropylmaleate + H2O (R04001, EC 4.2.1.33). Catalysed by 3-isopropylmalate/(R)-2-methylmalate dehydratase large subunit: CVO_00165; 3-isopropylmalate/(R)-2-methylmalate dehydratase small subunit: CVO_04340.
(3) (2R,3S)-3-Isopropylmalate => 4-Methyl-2-oxopentanoate. (2R,3S)-3-Isopropylmalate + NAD+ <=> (2S)-2-Isopropyl-3-oxosuccinate + NADH + H+ (R04426, EC 1.1.1.85). Catalysed by 3-isopropylmalate dehydrogenase: leuB (CVO_04345). Then: 4-Methyl-2-oxopentanoate + CO2 <=> (2S)-2-Isopropyl-3-oxosuccinate (R01652). Non-enzymatic.

Cysteine biosynthesis, serine => cysteine (module M00021, complete in this genome):
(1) L-Serine <=> O-Acetyl-L-serine. L-Serine + Acetyl-CoA <=> O-Acetyl-L-serine + CoA (R00586, EC 2.3.1.30). Catalysed by serine O-acetyltransferase: cysE (CVO_04775).
(2) O-Acetyl-L-serine + Hydrogen sulfide <=> L-Cysteine. O-Acetyl-L-serine + Hydrogen sulfide <=> L-Cysteine + Acetate (R00897, EC 2.5.1.47). Catalysed by cysteine synthase: cysK (CVO_07600).

C5 isoprenoid biosynthesis, non-mevalonate pathway (module M00096, partly present):
(1) D-Glyceraldehyde 3-phosphate + Pyruvate <=> 1-Deoxy-D-xylulose 5-phosphate. Pyruvate + D-Glyceraldehyde 3-phosphate <=> 1-Deoxy-D-xylulose 5-phosphate + CO2 (R05636, EC 2.2.1.7). Catalysed by 1-deoxy-D-xylulose-5-phosphate synthase: CVO_07375.
(2) 1-Deoxy-D-xylulose 5-phosphate <=> 2-C-Methyl-D-erythritol 4-phosphate. 2-C-Methyl-D-erythritol 4-phosphate + NADP+ <=> 1-Deoxy-D-xylulose 5-phosphate + NADPH + H+ (R05688, EC 1.1.1.267). Catalysed by 1-deoxy-D-xylulose-5-phosphate reductoisomerase: CVO_08945.
(3) 2-C-Methyl-D-erythritol 4-phosphate <=> 4-(Cytidine 5'-diphospho)-2-C-methyl-D-erythritol. 2-C-Methyl-D-erythritol 4-phosphate + CTP <=> 4-(Cytidine 5'-diphospho)-2-C-methyl-D-erythritol + Diphosphate (R05633, EC 2.7.7.60). Catalysed by 2-C-methyl-D-erythritol 4-phosphate cytidylyltransferase / 2-C-methyl-D-erythritol 2,4-cyclodiphosphate synthase: CVO_02605.
(4) 4-(Cytidine 5'-diphospho)-2-C-methyl-D-erythritol <=> 2-Phospho-4-(cytidine 5'-diphospho)-2-C-methyl-D-erythritol. 4-(Cytidine 5'-diphospho)-2-C-methyl-D-erythritol + ATP <=> 2-Phospho-4-(cytidine 5'-diphospho)-2-C-methyl-D-erythritol + ADP (R05634, EC 2.7.1.148). Catalysed by 4-diphosphocytidyl-2-C-methyl-D-erythritol kinase: CVO_07570.
(5) 2-Phospho-4-(cytidine 5'-diphospho)-2-C-methyl-D-erythritol <=> 2-C-Methyl-D-erythritol 2,4-cyclodiphosphate. 2-Phospho-4-(cytidine 5'-diphospho)-2-C-methyl-D-erythritol <=> 2-C-Methyl-D-erythritol 2,4-cyclodiphosphate + CMP (R05637, EC 4.6.1.12). Catalysed by 2-C-methyl-D-erythritol 4-phosphate cytidylyltransferase / 2-C-methyl-D-erythritol 2,4-cyclodiphosphate synthase: CVO_02605.
(6) 2-C-Methyl-D-erythritol 2,4-cyclodiphosphate <=> 1-Hydroxy-2-methyl-2-butenyl 4-diphosphate. 2-C-Methyl-D-erythritol 2,4-cyclodiphosphate + 2 Reduced ferredoxin <=> 1-Hydroxy-2-methyl-2-butenyl 4-diphosphate + H2O + 2 Oxidized ferredoxin (R08689, EC 1.17.7.1). Catalysed by (E)-4-hydroxy-3-methylbut-2-enyl-diphosphate synthase: CVO_07860. Alternatively: 1-Hydroxy-2-methyl-2-butenyl 4-diphosphate + H2O + Oxidized flavodoxin <=> 2-C-Methyl-D-erythritol 2,4-cyclodiphosphate + Reduced flavodoxin (R10859, EC 1.17.7.3). Catalysed by (E)-4-hydroxy-3-methylbut-2-enyl-diphosphate synthase: CVO_07860.
(7) 1-Hydroxy-2-methyl-2-butenyl 4-diphosphate <=> Isopentenyl diphosphate. 1-Hydroxy-2-methyl-2-butenyl 4-diphosphate + 2 Reduced ferredoxin + 2 H+ <=> Isopentenyl diphosphate + 2 Oxidized ferredoxin + H2O (R05884, EC 1.17.7.4). Catalysed by 4-hydroxy-3-methylbut-2-en-1-yl diphosphate reductase: CVO_05645.
(8) Isopentenyl diphosphate <=> Dimethylallyl diphosphate. Reaction R01123. No gene is listed for this step.

Lysine biosynthesis, DAP aminotransferase pathway, aspartate => lysine (module M00527, partly present):
(1) L-Aspartate <=> 4-Phospho-L-aspartate. Reaction R00480 (CVO_01920), as in step 1 of module M00018.
(2) 4-Phospho-L-aspartate <=> L-Aspartate 4-semialdehyde. Reaction R02291 (CVO_06720), as in step 2 of module M00018.
(3) L-Aspartate 4-semialdehyde <=> (2S,4S)-4-Hydroxy-2,3,4,5-tetrahydrodipicolinate. L-Aspartate 4-semialdehyde + Pyruvate <=> (2S,4S)-4-Hydroxy-2,3,4,5-tetrahydrodipicolinate + H2O (R10147, EC 4.3.3.7). Catalysed by 4-hydroxy-tetrahydrodipicolinate synthase: CVO_05185.
(4) (2S,4S)-4-Hydroxy-2,3,4,5-tetrahydrodipicolinate <=> 2,3,4,5-Tetrahydrodipicolinate. 2,3,4,5-Tetrahydrodipicolinate + NAD+ + H2O <=> (2S,4S)-4-Hydroxy-2,3,4,5-tetrahydrodipicolinate + NADH + H+ (R04198, EC 1.17.1.8). Catalysed by 4-hydroxy-tetrahydrodipicolinate reductase: CVO_00920. Alternatively: 2,3,4,5-Tetrahydrodipicolinate + NADP+ + H2O <=> (2S,4S)-4-Hydroxy-2,3,4,5-tetrahydrodipicolinate + NADPH + H+ (R04199, EC 1.17.1.8). Catalysed by 4-hydroxy-tetrahydrodipicolinate reductase: CVO_00920.
(5) 2,3,4,5-Tetrahydrodipicolinate <=> LL-2,6-Diaminoheptanedioate. Reaction R07613. No gene is listed for this step.
(6) LL-2,6-Diaminoheptanedioate <=> meso-2,6-Diaminoheptanedioate (R02735, EC 5.1.1.7). Catalysed by diaminopimelate epimerase: CVO_00045.
(7) meso-2,6-Diaminoheptanedioate <=> L-Lysine. meso-2,6-Diaminoheptanedioate <=> L-Lysine + CO2 (R00451, EC 4.1.1.20). Catalysed by diaminopimelate decarboxylase: lysA (CVO_07410).

Siroheme biosynthesis, glutamyl-tRNA => siroheme (module M00846, partly present):
(1) L-Glutamyl-tRNA(Glu) <=> (S)-4-Amino-5-oxopentanoate. Reaction R04109 (CVO_05710), as in step 2 of module M00121.
(2) (S)-4-Amino-5-oxopentanoate <=> 5-Aminolevulinate. Reaction R02272 (hemL), as in step 3 of module M00121.
(3) 5-Aminolevulinate <=> Porphobilinogen. Reaction R00036 (hemB), as in step 4 of module M00121.
(4) Porphobilinogen <=> Hydroxymethylbilane. Reaction R00084 (CVO_05690), as in step 5 of module M00121.
(5) Hydroxymethylbilane <=> Uroporphyrinogen III. Reaction R03165 (CVO_05195, CVO_07650), as in step 6 of module M00121.
(6) Uroporphyrinogen III <=> Precorrin 2. 2 S-Adenosyl-L-methionine + Uroporphyrinogen III <=> 2 S-Adenosyl-L-homocysteine + Precorrin 2 (R03194, EC 2.1.1.107). Catalysed by uroporphyrin-III C-methyltransferase: cobA (CVO_00290).
(7) Precorrin 2 <=> Sirohydrochlorin. Precorrin 2 + NAD+ <=> Sirohydrochlorin + NADH + H+ (R03947, EC 1.3.1.76). Catalysed by precorrin-2 dehydrogenase: CVO_00330.
(8) Sirohydrochlorin <=> Siroheme. Reaction R02864. No gene is listed for this step.

Ornithine-ammonia cycle (module M00978, partly present):
(1) Ammonia <=> L-Glutamine. ATP + L-Glutamate + Ammonia <=> ADP + Orthophosphate + L-Glutamine (R00253, EC 6.3.1.2). Catalysed by glutamine synthetase: glnA (CVO_00855).
(2) L-Glutamine <=> Carbamoyl phosphate. 2 ATP + L-Glutamine + HCO3- + H2O <=> 2 ADP + Orthophosphate + L-Glutamate + Carbamoyl phosphate (R00575, EC 6.3.5.5). Catalysed by carbamoyl-phosphate synthase large subunit: CVO_02675; carbamoyl-phosphate synthase small subunit: CVO_00560.
(3) Carbamoyl phosphate <=> L-Citrulline. Carbamoyl phosphate + L-Ornithine <=> Orthophosphate + L-Citrulline (R01398, EC 2.1.3.3). Catalysed by ornithine carbamoyltransferase: argF (CVO_07815).
(4) L-Citrulline <=> N-(L-Arginino)succinate. ATP + L-Citrulline + L-Aspartate <=> AMP + Diphosphate + N-(L-Arginino)succinate (R01954, EC 6.3.4.5). Catalysed by argininosuccinate synthase: CVO_03090.
(5) N-(L-Arginino)succinate <=> L-Arginine. N-(L-Arginino)succinate <=> Fumarate + L-Arginine (R01086, EC 4.3.2.1). Catalysed by argininosuccinate lyase: argH (CVO_05675).
(6) L-Arginine <=> CO2 + Ammonia. Reaction R13308. No gene is listed for this step.

C10-C20 isoprenoid biosynthesis, bacteria (module M00364, partly present):
(1) Dimethylallyl diphosphate + Isopentenyl diphosphate <=> Geranyl diphosphate. Dimethylallyl diphosphate + Isopentenyl diphosphate <=> Diphosphate + Geranyl diphosphate (R01658, EC 2.5.1.1). Catalysed by farnesyl diphosphate synthase: CVO_08115.
(2) Geranyl diphosphate + Isopentenyl diphosphate <=> trans,trans-Farnesyl diphosphate. Geranyl diphosphate + Isopentenyl diphosphate <=> Diphosphate + trans,trans-Farnesyl diphosphate (R02003, EC 2.5.1.10). Catalysed by farnesyl diphosphate synthase: CVO_08115.
(3) trans,trans-Farnesyl diphosphate + Isopentenyl diphosphate <=> Geranylgeranyl diphosphate. Reaction R02061. No gene is listed for this step.

Further reactions:
trans-Anhydromevalonate 5-phosphate <=> Isopentenyl phosphate. trans-Anhydromevalonate 5-phosphate <=> Isopentenyl phosphate + CO2 (R12895, EC 4.1.1.126). Catalysed by flavin prenyltransferase: CVO_04740.
Isochorismate <=> 2-Succinyl-5-enolpyruvyl-6-hydroxy-3-cyclohexene-1-carboxylate. Isochorismate + 2-Oxoglutarate <=> 2-Succinyl-5-enolpyruvyl-6-hydroxy-3-cyclohexene-1-carboxylate + CO2 (R08165, EC 2.2.1.9). Catalysed by 2-succinyl-5-enolpyruvyl-6-hydroxy-3-cyclohexene-1-carboxylate synthase: CVO_08520.
2-Phosphoglycolate <=> Glycolate. 2-Phosphoglycolate + H2O <=> Glycolate + Orthophosphate (R01334, EC 3.1.3.18). Catalysed by phosphoglycolate phosphatase: CVO_00625, CVO_05455.
Glycolate + Oxygen <=> Glyoxylate + Hydrogen peroxide (R00475, EC 1.1.3.15). Catalysed by glycolate dehydrogenase FAD-linked subunit: CVO_07880; glycolate dehydrogenase iron-sulfur subunit: CVO_06885.
Glycine <=> L-Serine. 5,10-Methylenetetrahydrofolate + Glycine + H2O <=> Tetrahydrofolate + L-Serine (R00945, EC 2.1.2.1). Catalysed by glycine hydroxymethyltransferase: CVO_01120, CVO_03600.
Glycine <=> Ammonia. Glycine + Tetrahydrofolate + NAD+ <=> 5,10-Methylenetetrahydrofolate + Ammonia + CO2 + NADH + H+ (R01221, EC 1.4.1.27). Catalysed by dihydrolipoyl dehydrogenase: lpdA (CVO_04235).
Demethylmenaquinol <=> Menaquinol. Demethylmenaquinol + S-Adenosyl-L-methionine <=> Menaquinol + S-Adenosyl-L-homocysteine (R09736, EC 2.1.1.163). Catalysed by demethylmenaquinone methyltransferase / 2-methoxy-6-polyprenyl-1,4-benzoquinol methylase: ubiE (CVO_06500).
4-Hydroxybenzoate + all-trans-Polyprenyl diphosphate <=> 4-Hydroxy-3-polyprenylbenzoate. all-trans-Polyprenyl diphosphate + 4-Hydroxybenzoate <=> 4-Hydroxy-3-polyprenylbenzoate + Diphosphate (R05000, EC 2.5.1.39). Catalysed by 4-hydroxybenzoate polyprenyltransferase: CVO_01255.
4-Hydroxy-3-polyprenylbenzoate <=> 2-Polyprenylphenol. 2-Polyprenylphenol + CO2 <=> 4-Hydroxy-3-polyprenylbenzoate (R04985, EC 4.1.1.98). Catalysed by 4-hydroxy-3-polyprenylbenzoate decarboxylase: CVO_05685; flavin prenyltransferase: CVO_04740.
2-Methoxy-6-all-trans-polyprenyl-1,4-benzoquinol <=> 5-Methoxy-2-methyl-3-(all-trans-polyprenyl)benzene-1,4-diol. S-Adenosyl-L-methionine + 2-Methoxy-6-all-trans-polyprenyl-1,4-benzoquinol <=> S-Adenosyl-L-homocysteine + 5-Methoxy-2-methyl-3-(all-trans-polyprenyl)benzene-1,4-diol (R09737, EC 2.1.1.201). Catalysed by demethylmenaquinone methyltransferase / 2-methoxy-6-polyprenyl-1,4-benzoquinol methylase: ubiE.
D-Mannose 6-phosphate <=> D-Mannose 1-phosphate (R01818, EC 5.4.2.8). Catalysed by phosphomannomutase / phosphoglucomutase: CVO_06785; mannose-1-phosphate guanylyltransferase / phosphomannomutase: CVO_04155.
D-Mannose 1-phosphate <=> GDP-mannose. GTP + D-Mannose 1-phosphate <=> Diphosphate + GDP-mannose (R00885, EC 2.7.7.13). Catalysed by mannose-1-phosphate guanylyltransferase / phosphomannomutase: CVO_04155.
Anthraniloyl-CoA <=> 2-Methylquinolin-4-ol. Anthraniloyl-CoA + 2 Malonyl-CoA <=> 2-Methylquinolin-4-ol + 3 CO2 + 3 CoA (R12049, EC 2.3.1.-). Catalysed by acyl carrier protein: acpP (CVO_02075).
Indoleglycerol phosphate <=> Indole. Indoleglycerol phosphate <=> Indole + D-Glyceraldehyde 3-phosphate (R02340, EC 4.2.1.20). Catalysed by tryptophan synthase alpha chain: trpA; tryptophan synthase beta chain: trpB.
L-Methionine <=> S-Adenosyl-L-methionine. Orthophosphate + Diphosphate + S-Adenosyl-L-methionine <=> ATP + L-Methionine + H2O (R00177, EC 2.5.1.6). Catalysed by S-adenosylmethionine synthetase: CVO_01450, CVO_02630.
Citrate <=> cis-Aconitate. Citrate <=> cis-Aconitate + H2O (R01325, EC 4.2.1.3). Catalysed by aconitate hydratase 2 / 2-methylisocitrate dehydratase: acnB (CVO_04645).
cis-Aconitate <=> Isocitrate. Isocitrate <=> cis-Aconitate + H2O (R01900, EC 4.2.1.3). Catalysed by aconitate hydratase 2 / 2-methylisocitrate dehydratase: acnB.
(S)-Malate <=> Oxaloacetate. (S)-Malate + NAD+ <=> Oxaloacetate + NADH + H+ (R00342, EC 1.1.1.37). Catalysed by malate dehydrogenase: mdh (CVO_04610).
ADP-glucose <=> Amylose. ADP-glucose + Amylose <=> ADP + Amylose (R02421, EC 2.4.1.21). Catalysed by starch synthase: CVO_04175, CVO_04185.
Amylose <=> Starch (R02110, EC 2.4.1.18). Catalysed by 1,4-alpha-glucan branching enzyme: glgB (CVO_04190).
Chorismate <=> Prephenate (R01715, EC 5.4.99.5). Catalysed by chorismate mutase / prephenate dehydratase: pheA (CVO_07400).
Prephenate <=> Phenylpyruvate. Prephenate <=> Phenylpyruvate + H2O + CO2 (R01373, EC 4.2.1.51). Catalysed by chorismate mutase / prephenate dehydratase: pheA.
Phenylpyruvate <=> L-Phenylalanine. L-Phenylalanine + 2-Oxoglutarate <=> Phenylpyruvate + L-Glutamate (R00694, EC 2.6.1.1, 2.6.1.9). Catalysed by aspartate aminotransferase: CVO_04780; histidinol-phosphate aminotransferase: CVO_07395.
Siroheme <=> 12,18-Didecarboxysiroheme. Siroheme <=> 12,18-Didecarboxysiroheme + 2 CO2 (R12000, EC 4.1.1.111). Catalysed by siroheme decarboxylase: CVO_00335.
